Benzoate degradation - Curtobacterium sp. TXMA1
KEGG pathway curt00362
Organism: Curtobacterium sp. TXMA1 (Prokaryotes > Bacteria > Actinomycetota > Curtobacterium)
Genes are placed on KEGG's reference pathway by orthology. The organism may not use every step.
Only part of this genome's gene assignments is listed here.
Class: Metabolism > Xenobiotics biodegradation and metabolism

## Reactions
* Catechol => 2-Hydroxymuconate semialdehyde. Catechol + Oxygen <=> 2-Hydroxymuconate semialdehyde (R00816, EC 1.13.11.2). Catalysed by catechol 2,3-dioxygenase: LCG91_02835.
* (S)-3-Hydroxybutanoyl-CoA => Acetoacetyl-CoA. (S)-3-Hydroxybutanoyl-CoA + NADP+ <=> Acetoacetyl-CoA + NADPH + H+ (R01976, EC 1.1.1.157). Catalysed by 3-hydroxybutyryl-CoA dehydrogenase: LCG91_09240.
* 3-Sulfocatechol => 2-Hydroxymuconate. 3-Sulfocatechol + Oxygen + H2O <=> 2-Hydroxymuconate + Sulfite (R07795, EC 1.13.11.2). Catalysed by catechol 2,3-dioxygenase: LCG91_02835.
